Carbapenem biosynthesis - Yersinia pseudotuberculosis EP2/+
KEGG pathway ypr00332
Organism: Yersinia pseudotuberculosis EP2/+ (Prokaryotes > Bacteria > Enterobacteria > Yersinia)
Derived from the reference map by orthology, which does not show that the pathway is active here.
Class: Metabolism > Biosynthesis of other secondary metabolites

Reactions
L-Glutamate => L-Glutamyl 5-phosphate. ATP + L-Glutamate <=> ADP + L-Glutamyl 5-phosphate (R00239, EC 2.7.2.11). Catalysed by glutamate 5-kinase: proB (BZ20_1142).
L-Glutamyl 5-phosphate => L-Glutamate 5-semialdehyde. L-Glutamate 5-semialdehyde + Orthophosphate + NADP+ <=> L-Glutamyl 5-phosphate + NADPH + H+ (R03313, EC 1.2.1.41). Catalysed by glutamate-5-semialdehyde dehydrogenase: proA (BZ20_1141).
